Reactions with no subsystem in an organism that the file does not name (part 3 of 7)
Subsystem of ecMouseGEM_batch (ecModels, model), a genome-scale metabolic model of an organism that the file does not name. It holds 3021 reactions and 3011 genes.

reaction | equation | compartment | EC | gene rule | PMID
draw_prot_P70699 | 106.247 prot_pool → prot_P70699 | cytosol | - | Gaa | -
draw_prot_P70700 | 128.211 prot_pool → prot_P70700 | cytosol | - | Polr1b | -
draw_prot_P70704 | 131.412 prot_pool → prot_P70704 | cytosol | - | Atp8a1 | -
draw_prot_P80560 | 111.496 prot_pool → prot_P80560 | cytosol | - | Ptprn2 | -
draw_prot_P82343 | 49.7709 prot_pool → prot_P82343 | cytosol | - | Renbp | -
draw_prot_P83510 | 150.366 prot_pool → prot_P83510 | cytosol | - | Tnik | -
draw_prot_P83741 | 250.932 prot_pool → prot_P83741 | cytosol | - | Wnk1 | -
draw_prot_P83917 | 21.4174 prot_pool → prot_P83917 | cytosol | - | Cbx1 | -
draw_prot_P84309 | 139.121 prot_pool → prot_P84309 | cytosol | - | Adcy5 | -
draw_prot_P87630 | 16.2552 prot_pool → prot_P87630 | cytosol | - | DUT | -
draw_prot_P97304 | 15.0721 prot_pool → prot_P97304 | cytosol | - | Polr1d | -
draw_prot_P97313 | 471.467 prot_pool → prot_P97313 | cytosol | - | Prkdc | -
draw_prot_P97325 | 42.1316 prot_pool → prot_P97325 | cytosol | - | St3gal3 | -
draw_prot_P97328 | 32.75 prot_pool → prot_P97328 | cytosol | - | Khk | -
draw_prot_P97343 | 46.4888 prot_pool → prot_P97343 | cytosol | - | Uhmk1 | -
draw_prot_P97363 | 62.9809 prot_pool → prot_P97363 | cytosol | - | Sptlc2 | -
draw_prot_P97364 | 47.8333 prot_pool → prot_P97364 | cytosol | - | Sephs2 | -
draw_prot_P97370 | 31.7753 prot_pool → prot_P97370 | cytosol | - | Atp1b3 | -
draw_prot_P97377 | 38.9779 prot_pool → prot_P97377 | cytosol | - | Cdk2 | -
draw_prot_P97391 | 15.8592 prot_pool → prot_P97391 | cytosol | - | Pla2g5 | -
draw_prot_P97402 | 45.6962 prot_pool → prot_P97402 | cytosol | - | Gcnt2 | -
draw_prot_P97449 | 109.65 prot_pool → prot_P97449 | cytosol | - | Anpep | -
draw_prot_P97450 | 12.4963 prot_pool → prot_P97450 | cytosol | - | Atp5j | -
draw_prot_P97460 | 90.9154 prot_pool → prot_P97460 | cytosol | - | Npas2 | -
draw_prot_P97464 | 86.307 prot_pool → prot_P97464 | cytosol | - | Ext1 | -
draw_prot_P97467 | 108.962 prot_pool → prot_P97467 | cytosol | - | Pam | -
draw_prot_P97470 | 35.0796 prot_pool → prot_P97470 | cytosol | - | Ppp4c | -
draw_prot_P97477 | 44.7716 prot_pool → prot_P97477 | cytosol | - | Aurka | -
draw_prot_P97478 | 24.0415 prot_pool → prot_P97478 | cytosol | - | Coq7 | -
draw_prot_P97480 | 55.9728 prot_pool → prot_P97480 | cytosol | - | Eya3 | -
draw_prot_P97490 | 140.094 prot_pool → prot_P97490 | cytosol | - | Adcy8 | -
draw_prot_P97493 | 18.255 prot_pool → prot_P97493 | cytosol | - | Txn2 | -
draw_prot_P97494 | 72.5707 prot_pool → prot_P97494 | cytosol | - | Gclc | -
draw_prot_P97501 | 60.5154 prot_pool → prot_P97501 | cytosol | - | Fmo3 | -
draw_prot_P97504 | 75.0001 prot_pool → prot_P97504 | cytosol | - | Bmx | -
draw_prot_P97742 | 88.2507 prot_pool → prot_P97742 | cytosol | - | Cpt1a | -
draw_prot_P97760 | 31.4429 prot_pool → prot_P97760 | cytosol | - | Polr2c | -
draw_prot_P97767 | 64.3237 prot_pool → prot_P97767 | cytosol | - | Eya1 | -
draw_prot_P97793 | 174.947 prot_pool → prot_P97793 | cytosol | - | Alk | -
draw_prot_P97807 | 54.3563 prot_pool → prot_P97807 | cytosol | - | Fh1 | -
draw_prot_P97813 | 106.168 prot_pool → prot_P97813 | cytosol | - | Pld2 | -
draw_prot_P97819 | 89.5591 prot_pool → prot_P97819 | cytosol | - | Pla2g6 | -
draw_prot_P97820 | 140.601 prot_pool → prot_P97820 | cytosol | - | Map4k4 | -
draw_prot_P97821 | 52.3758 prot_pool → prot_P97821 | cytosol | - | Ctsc | -
draw_prot_P97823 | 24.6876 prot_pool → prot_P97823 | cytosol | - | Lypla1 | -
draw_prot_P97868 | 199.586 prot_pool → prot_P97868 | cytosol | - | Rbbp6 | -
draw_prot_P97872 | 60 prot_pool → prot_P97872 | cytosol | - | Fmo5 | -
draw_prot_P97930 | 23.9143 prot_pool → prot_P97930 | cytosol | - | Dtymk | -
draw_prot_P98063 | 111.665 prot_pool → prot_P98063 | cytosol | - | Bmp1 | -
draw_prot_P98191 | 52.8749 prot_pool → prot_P98191 | cytosol | - | Cds1 | -
draw_prot_P98192 | 76.8689 prot_pool → prot_P98192 | cytosol | - | Gnpat | -
draw_prot_P98197 | 135.501 prot_pool → prot_P98197 | cytosol | - | Atp11a | -
draw_prot_P98199 | 136.966 prot_pool → prot_P98199 | cytosol | - | Atp8b2 | -
draw_prot_P99028 | 10.4345 prot_pool → prot_P99028 | cytosol | - | Uqcrh | -
draw_prot_P99029 | 21.8972 prot_pool → prot_P99029 | cytosol | - | Prdx5 | -
draw_prot_Q00342 | 113.495 prot_pool → prot_Q00342 | cytosol | - | Flt3 | -
draw_prot_Q00519 | 146.561 prot_pool → prot_Q00519 | cytosol | - | Xdh | -
draw_prot_Q00612 | 59.2619 prot_pool → prot_Q00612 | cytosol | - | G6pdx | -
draw_prot_Q00623 | 30.6152 prot_pool → prot_Q00623 | cytosol | - | Apoa1 | -
draw_prot_Q00724 | 23.2059 prot_pool → prot_Q00724 | cytosol | - | Rbp4 | -
draw_prot_Q00993 | 98.1903 prot_pool → prot_Q00993 | cytosol | - | Axl | -
draw_prot_Q01063 | 84.562 prot_pool → prot_Q01063 | cytosol | - | Pde4d | -
draw_prot_Q01065 | 61.225 prot_pool → prot_Q01065 | cytosol | - | Pde1b | -
draw_prot_Q01237 | 97.0389 prot_pool → prot_Q01237 | cytosol | - | Hmgcr | -
draw_prot_Q01279 | 134.852 prot_pool → prot_Q01279 | cytosol | - | Egfr | -
draw_prot_Q01341 | 130.318 prot_pool → prot_Q01341 | cytosol | - | Adcy6 | -
draw_prot_Q01768 | 17.3629 prot_pool → prot_Q01768 | cytosol | - | Nme2 | -
draw_prot_Q01887 | 66.2842 prot_pool → prot_Q01887 | cytosol | - | Ryk | -
draw_prot_Q02053 | 117.808 prot_pool → prot_Q02053 | cytosol | - | Uba1 | -
draw_prot_Q02111 | 81.5723 prot_pool → prot_Q02111 | cytosol | - | Prkcq | -
draw_prot_Q02844 | 30.3365 prot_pool → prot_Q02844 | cytosol | - | Tpsab1 | -
draw_prot_Q02858 | 125.7 prot_pool → prot_Q02858 | cytosol | - | Tek | -
draw_prot_Q02956 | 67.6816 prot_pool → prot_Q02956 | cytosol | - | Prkcz | -
draw_prot_Q03059 | 71.8522 prot_pool → prot_Q03059 | cytosol | - | Chat | -
draw_prot_Q03137 | 109.813 prot_pool → prot_Q03137 | cytosol | - | Epha4 | -
draw_prot_Q03141 | 84.3889 prot_pool → prot_Q03141 | cytosol | - | Mark3 | -
draw_prot_Q03142 | 88.6608 prot_pool → prot_Q03142 | cytosol | - | Fgfr4 | -
draw_prot_Q03145 | 108.851 prot_pool → prot_Q03145 | cytosol | - | Epha2 | -
draw_prot_Q03146 | 101.16 prot_pool → prot_Q03146 | cytosol | - | Ddr1 | -
draw_prot_Q03147 | 38.9679 prot_pool → prot_Q03147 | cytosol | - | Cdk7 | -
draw_prot_Q03249 | 43.2319 prot_pool → prot_Q03249 | cytosol | - | Galt | -
draw_prot_Q03265 | 59.7521 prot_pool → prot_Q03265 | cytosol | - | Atp5a1 | -
draw_prot_Q03311 | 68.4615 prot_pool → prot_Q03311 | cytosol | - | Bche | -
draw_prot_Q03401 | 27.6793 prot_pool → prot_Q03401 | cytosol | - | Crisp1 | -
draw_prot_Q03526 | 72.2907 prot_pool → prot_Q03526 | cytosol | - | Itk | -
draw_prot_Q03963 | 58.2792 prot_pool → prot_Q03963 | cytosol | - | Eif2ak2 | -
draw_prot_Q04447 | 42.7129 prot_pool → prot_Q04447 | cytosol | - | Ckb | -
draw_prot_Q04519 | 69.9266 prot_pool → prot_Q04519 | cytosol | - | Smpd1 | -
draw_prot_Q04646 | 7.5194 prot_pool → prot_Q04646 | cytosol | - | Fxyd2 | -
draw_prot_Q04735 | 55.9135 prot_pool → prot_Q04735 | cytosol | - | Cdk16 | -
draw_prot_Q04736 | 60.6293 prot_pool → prot_Q04736 | cytosol | - | Yes1 | -
draw_prot_Q04859 | 70.0794 prot_pool → prot_Q04859 | cytosol | - | Mak | -
draw_prot_Q04899 | 51.8471 prot_pool → prot_Q04899 | cytosol | - | Cdk18 | -
draw_prot_Q05117 | 36.8068 prot_pool → prot_Q05117 | cytosol | - | Acp5 | -
draw_prot_Q05421 | 56.8045 prot_pool → prot_Q05421 | cytosol | - | Cyp2e1 | -
draw_prot_Q05512 | 86.3053 prot_pool → prot_Q05512 | cytosol | - | Mark2 | -
draw_prot_Q05769 | 69.0123 prot_pool → prot_Q05769 | cytosol | - | Ptgs2 | -
draw_prot_Q05793 | 398.291 prot_pool → prot_Q05793 | cytosol | - | Hspg2 | -
draw_prot_Q05816 | 15.1372 prot_pool → prot_Q05816 | cytosol | - | Fabp5 | -
draw_prot_Q05909 | 161.241 prot_pool → prot_Q05909 | cytosol | - | Ptprg | -
draw_prot_Q05915 | 27.0139 prot_pool → prot_Q05915 | cytosol | - | Gch1 | -
draw_prot_Q05920 | 129.684 prot_pool → prot_Q05920 | cytosol | - | Pcx | -
draw_prot_Q05922 | 34.5757 prot_pool → prot_Q05922 | cytosol | - | Dusp2 | -
draw_prot_Q05A56 | 54.3844 prot_pool → prot_Q05A56 | cytosol | - | Hyal4 | -
draw_prot_Q06180 | 47.3596 prot_pool → prot_Q06180 | cytosol | - | Ptpn2 | -
draw_prot_Q06185 | 8.2355 prot_pool → prot_Q06185 | cytosol | - | Atp5k | -
draw_prot_Q06806 | 124.582 prot_pool → prot_Q06806 | cytosol | - | Tie1 | -
draw_prot_Q06986 | 34.7576 prot_pool → prot_Q06986 | cytosol | - | Siah2 | -
draw_prot_Q07174 | 52.9413 prot_pool → prot_Q07174 | cytosol | - | Map3k8 | -
draw_prot_Q07417 | 44.8893 prot_pool → prot_Q07417 | cytosol | - | Acads | -
draw_prot_Q07832 | 68.3002 prot_pool → prot_Q07832 | cytosol | - | Plk1 | -
draw_prot_Q07968 | 76.1944 prot_pool → prot_Q07968 | cytosol | - | F13b | -
draw_prot_Q08189 | 77.3086 prot_pool → prot_Q08189 | cytosol | - | Tgm3 | -
draw_prot_Q08642 | 76.2488 prot_pool → prot_Q08642 | cytosol | - | Padi2 | -
draw_prot_Q08857 | 52.6974 prot_pool → prot_Q08857 | cytosol | - | Cd36 | -
draw_prot_Q08890 | 62.1857 prot_pool → prot_Q08890 | cytosol | - | Ids | -
draw_prot_Q09199 | 58.3166 prot_pool → prot_Q09199 | cytosol | - | B4galnt2 | -
draw_prot_Q09200 | 59.2115 prot_pool → prot_Q09200 | cytosol | - | B4galnt1 | -
draw_prot_Q09324 | 49.8382 prot_pool → prot_Q09324 | cytosol | - | Gcnt1 | -
draw_prot_Q0KL02 | 347.858 prot_pool → prot_Q0KL02 | cytosol | - | Trio | -
draw_prot_Q0MW30 | 58.5264 prot_pool → prot_Q0MW30 | cytosol | - | Neurl1b | -
draw_prot_Q0VB07 | 41.1896 prot_pool → prot_Q0VB07 | cytosol | - | Pglyrp4 | -
draw_prot_Q0VBU9 | 30.4434 prot_pool → prot_Q0VBU9 | cytosol | - | Plpp4 | -
draw_prot_Q0VE82 | 61.8905 prot_pool → prot_Q0VE82 | cytosol | - | Cpne7 | -
draw_prot_Q10470 | 62.002 prot_pool → prot_Q10470 | cytosol | - | Mgat3 | -
draw_prot_Q11011 | 103.324 prot_pool → prot_Q11011 | cytosol | - | Npepps | -
draw_prot_Q11127 | 49.481 prot_pool → prot_Q11127 | cytosol | - | Fut4 | -
draw_prot_Q11131 | 44.4946 prot_pool → prot_Q11131 | cytosol | - | Fut7 | -
draw_prot_Q11136 | 55.0282 prot_pool → prot_Q11136 | cytosol | - | Pepd | -
draw_prot_Q11204 | 40.1294 prot_pool → prot_Q11204 | cytosol | - | St3gal2 | -
draw_prot_Q148W0 | 143.796 prot_pool → prot_Q148W0 | cytosol | - | Atp8b1 | -
draw_prot_Q14AK4 | 39.6594 prot_pool → prot_Q14AK4 | cytosol | - | Zdhhc11 | -
draw_prot_Q14AW5 | 81.9674 prot_pool → prot_Q14AW5 | cytosol | - | Nsun7 | -
draw_prot_Q14AX6 | 163.68 prot_pool → prot_Q14AX6 | cytosol | - | Cdk12 | -
draw_prot_Q14B02 | 43.1014 prot_pool → prot_Q14B02 | cytosol | - | Rnf133 | -
draw_prot_Q14BT6 | 39.2761 prot_pool → prot_Q14BT6 | cytosol | - | A4gnt | -
draw_prot_Q14DH7 | 74.5172 prot_pool → prot_Q14DH7 | cytosol | - | Acss3 | -
draw_prot_Q14DK4 | 89.149 prot_pool → prot_Q14DK4 | cytosol | - | Gpat2 | -
draw_prot_Q1A3B0 | 46.0809 prot_pool → prot_Q1A3B0 | cytosol | - | Cers3 | -
draw_prot_Q1EG27 | 148.098 prot_pool → prot_Q1EG27 | cytosol | - | Myo3b | -
draw_prot_Q1HKZ5 | 106.986 prot_pool → prot_Q1HKZ5 | cytosol | - | Map3k13 | -
draw_prot_Q1RLK6 | 39.8724 prot_pool → prot_Q1RLK6 | cytosol | - | B3gnt4 | -
draw_prot_Q283N4 | 20.0166 prot_pool → prot_Q283N4 | cytosol | - | Urad | -
draw_prot_Q2EMV9 | 203.799 prot_pool → prot_Q2EMV9 | cytosol | - | Parp14 | -
draw_prot_Q2NKH9 | 37.0806 prot_pool → prot_Q2NKH9 | cytosol | - | Glt6d1 | -
draw_prot_Q2TBE6 | 54.2573 prot_pool → prot_Q2TBE6 | cytosol | - | Pi4k2a | -
draw_prot_Q2XU92 | 74.3186 prot_pool → prot_Q2XU92 | cytosol | - | Acsbg2 | -
draw_prot_Q2YDW7 | 38.8448 prot_pool → prot_Q2YDW7 | cytosol | - | Kmt5a | -
draw_prot_Q32M07 | 55.0722 prot_pool → prot_Q32M07 | cytosol | - | Ak8 | -
draw_prot_Q32Q92 | 46.7686 prot_pool → prot_Q32Q92 | cytosol | - | Acot6 | -
draw_prot_Q33DR2 | 45.8946 prot_pool → prot_Q33DR2 | cytosol | - | Pdss1 | -
draw_prot_Q33DR3 | 43.9801 prot_pool → prot_Q33DR3 | cytosol | - | Pdss2 | -
draw_prot_Q38HM4 | 39.4903 prot_pool → prot_Q38HM4 | cytosol | - | Trim63 | -
draw_prot_Q3KNK3 | 31.3599 prot_pool → prot_Q3KNK3 | cytosol | - | Cyb5r2 | -
draw_prot_Q3KNM2 | 31.2315 prot_pool → prot_Q3KNM2 | cytosol | - | Marchf5 | -
draw_prot_Q3TAE8 | 57.8736 prot_pool → prot_Q3TAE8 | cytosol | - | Alg6 | -
draw_prot_Q3TDQ1 | 93.2448 prot_pool → prot_Q3TDQ1 | cytosol | - | Stt3b | -
draw_prot_Q3TDX8 | 59.7159 prot_pool → prot_Q3TDX8 | cytosol | - | Cyb5r4 | -
draw_prot_Q3TFD2 | 59.7435 prot_pool → prot_Q3TFD2 | cytosol | - | Lpcat1 | -
draw_prot_Q3THK3 | 57.2406 prot_pool → prot_Q3THK3 | cytosol | - | Gtf2f1 | -
draw_prot_Q3THK7 | 76.7226 prot_pool → prot_Q3THK7 | cytosol | - | Gmps | -
draw_prot_Q3THS6 | 43.6883 prot_pool → prot_Q3THS6 | cytosol | - | Mat2a | -
draw_prot_Q3TIW9 | 49.6172 prot_pool → prot_Q3TIW9 | cytosol | - | Enpp7 | -
draw_prot_Q3TKY6 | 53.542 prot_pool → prot_Q3TKY6 | cytosol | - | Cwc27 | -
draw_prot_Q3TL26 | 45.8636 prot_pool → prot_Q3TL26 | cytosol | - | Tfb2m | -
draw_prot_Q3TNA1 | 59.5434 prot_pool → prot_Q3TNA1 | cytosol | - | Xylb | -
draw_prot_Q3TRM4 | 149.537 prot_pool → prot_Q3TRM4 | cytosol | - | Pnpla6 | -
draw_prot_Q3TRM8 | 100.1 prot_pool → prot_Q3TRM8 | cytosol | - | Hk3 | -
draw_prot_Q3TTA7 | 109.092 prot_pool → prot_Q3TTA7 | cytosol | - | Cblb | -
draw_prot_Q3TTY0 | 164.539 prot_pool → prot_Q3TTY0 | cytosol | - | Plb1 | -
draw_prot_Q3TW96 | 56.6133 prot_pool → prot_Q3TW96 | cytosol | - | Uap1l1 | -
draw_prot_Q3TWL2 | 30.047 prot_pool → prot_Q3TWL2 | cytosol | - | Pip4p1 | -
draw_prot_Q3TX08 | 72.3494 prot_pool → prot_Q3TX08 | cytosol | - | Trmt1 | -
draw_prot_Q3TXU5 | 40.6418 prot_pool → prot_Q3TXU5 | cytosol | - | Dhps | -
draw_prot_Q3TYD6 | 160.507 prot_pool → prot_Q3TYD6 | cytosol | - | Lmtk2 | -
draw_prot_Q3TZ87 | 37.8875 prot_pool → prot_Q3TZ87 | cytosol | - | Marchf9 | -
draw_prot_Q3TZA2 | 39.4454 prot_pool → prot_Q3TZA2 | cytosol | - | Cdkl4 | -
draw_prot_Q3TZM9 | 55.2695 prot_pool → prot_Q3TZM9 | cytosol | - | Alg11 | -
draw_prot_Q3TZX8 | 80.8393 prot_pool → prot_Q3TZX8 | cytosol | - | Nol9 | -
draw_prot_Q3U034 | 53.306 prot_pool → prot_Q3U034 | cytosol | - | Mettl4 | -
draw_prot_Q3U0D9 | 102.113 prot_pool → prot_Q3U0D9 | cytosol | - | Hace1 | -
draw_prot_Q3U0P5 | 49.7987 prot_pool → prot_Q3U0P5 | cytosol | - | Entpd6 | -
draw_prot_Q3U129 | 40.6437 prot_pool → prot_Q3U129 | cytosol | - | B3gntl1 | -
draw_prot_Q3U1V6 | 51.6808 prot_pool → prot_Q3U1V6 | cytosol | - | Uevld | -
draw_prot_Q3U1V8 | 118.804 prot_pool → prot_Q3U1V8 | cytosol | - | Map3k9 | -
draw_prot_Q3U214 | 144.173 prot_pool → prot_Q3U214 | cytosol | - | Mast3 | -
draw_prot_Q3U2C5 | 42.5524 prot_pool → prot_Q3U2C5 | cytosol | - | Rnf149 | -
draw_prot_Q3U2S4 | 60.306 prot_pool → prot_Q3U2S4 | cytosol | - | Otud5 | -
draw_prot_Q3U2U7 | 52.0608 prot_pool → prot_Q3U2U7 | cytosol | - | Mettl17 | -
draw_prot_Q3U319 | 113.966 prot_pool → prot_Q3U319 | cytosol | - | Rnf40 | -
draw_prot_Q3U3Q1 | 53.5713 prot_pool → prot_Q3U3Q1 | cytosol | - | Ulk3 | -
draw_prot_Q3U3W5 | 94.2193 prot_pool → prot_Q3U3W5 | cytosol | - | Prmt9 | -
draw_prot_Q3U487 | 97.3463 prot_pool → prot_Q3U487 | cytosol | - | Hectd3 | -
draw_prot_Q3U4H6 | 54.5761 prot_pool → prot_Q3U4H6 | cytosol | - | Hexdc | -
draw_prot_Q3U5Q7 | 50.036 prot_pool → prot_Q3U5Q7 | cytosol | - | Cmpk2 | -
draw_prot_Q3U6Q4 | 84.6625 prot_pool → prot_Q3U6Q4 | cytosol | - | Pik3r6 | -
draw_prot_Q3U827 | 67.3705 prot_pool → prot_Q3U827 | cytosol | - | Rnf180 | -
draw_prot_Q3U8K7 | 98.5795 prot_pool → prot_Q3U8K7 | cytosol | - | Kmt5b | -
draw_prot_Q3U9G9 | 71.4395 prot_pool → prot_Q3U9G9 | cytosol | - | Lbr | -
draw_prot_Q3UD82 | 95.5587 prot_pool → prot_Q3UD82 | cytosol | - | Parp8 | -
draw_prot_Q3UDW8 | 72.5036 prot_pool → prot_Q3UDW8 | cytosol | - | Hgsnat | -
draw_prot_Q3UE37 | 38.3681 prot_pool → prot_Q3UE37 | cytosol | - | Ube2z | -
draw_prot_Q3UEG6 | 57.1145 prot_pool → prot_Q3UEG6 | cytosol | - | Agxt2 | -
draw_prot_Q3UEI1 | 76.0899 prot_pool → prot_Q3UEI1 | cytosol | - | Pde4c | -
draw_prot_Q3UES3 | 126.742 prot_pool → prot_Q3UES3 | cytosol | - | Tnks2 | -
draw_prot_Q3UFB7 | 87.7377 prot_pool → prot_Q3UFB7 | cytosol | - | Ntrk1 | -
draw_prot_Q3UFY7 | 34.425 prot_pool → prot_Q3UFY7 | cytosol | - | Nt5c3b | -
draw_prot_Q3UFY8 | 48.3853 prot_pool → prot_Q3UFY8 | cytosol | - | Trmt10c | -
draw_prot_Q3UG20 | 204.542 prot_pool → prot_Q3UG20 | cytosol | - | Kmt2e | -
draw_prot_Q3UG98 | 27.6624 prot_pool → prot_Q3UG98 | cytosol | - | Nat9 | -
draw_prot_Q3UGP8 | 55.4642 prot_pool → prot_Q3UGP8 | cytosol | - | Alg10b | -
draw_prot_Q3UGX3 | 32.7769 prot_pool → prot_Q3UGX3 | cytosol | - | Nat8l | -
draw_prot_Q3UH66 | 227.526 prot_pool → prot_Q3UH66 | cytosol | - | Wnk2 | -
draw_prot_Q3UHB1 | 63.17 prot_pool → prot_Q3UHB1 | cytosol | - | Nt5dc3 | -
draw_prot_Q3UHC2 | 225.468 prot_pool → prot_Q3UHC2 | cytosol | - | Lrrk1 | -
draw_prot_Q3UHJ0 | 103.346 prot_pool → prot_Q3UHJ0 | cytosol | - | Aak1 | -
draw_prot_Q3UHN9 | 100.725 prot_pool → prot_Q3UHN9 | cytosol | - | Ndst1 | -
draw_prot_Q3UIK4 | 52.1218 prot_pool → prot_Q3UIK4 | cytosol | - | Mettl14 | -
draw_prot_Q3UIU2 | 15.515 prot_pool → prot_Q3UIU2 | cytosol | - | Ndufb6 | -
draw_prot_Q3UIZ8 | 86.3711 prot_pool → prot_Q3UIZ8 | cytosol | - | Mylk3 | -
draw_prot_Q3UJD6 | 150.547 prot_pool → prot_Q3UJD6 | cytosol | - | Usp19 | -
draw_prot_Q3ULB5 | 74.8664 prot_pool → prot_Q3ULB5 | cytosol | - | Pak6 | -
draw_prot_Q3ULD5 | 61.3786 prot_pool → prot_Q3ULD5 | cytosol | - | Mccc2 | -
draw_prot_Q3ULJ0 | 38.2251 prot_pool → prot_Q3ULJ0 | cytosol | - | Gpd1l | -
draw_prot_Q3ULW8 | 59.9483 prot_pool → prot_Q3ULW8 | cytosol | - | Parp3 | -
draw_prot_Q3UMM4 | 40.9606 prot_pool → prot_Q3UMM4 | cytosol | - | Cdk10 | -
draw_prot_Q3UMW7 | 43.2931 prot_pool → prot_Q3UMW7 | cytosol | - | Mapkapk3 | -
draw_prot_Q3UMZ3 | 29.2227 prot_pool → prot_Q3UMZ3 | cytosol | - | Plpp5 | -
draw_prot_Q3UN02 | 44.3995 prot_pool → prot_Q3UN02 | cytosol | - | Lclat1 | -
draw_prot_Q3UN04 | 58.221 prot_pool → prot_Q3UN04 | cytosol | - | Usp30 | -
draw_prot_Q3UNX5 | 65.6225 prot_pool → prot_Q3UNX5 | cytosol | - | Acsm3 | -
draw_prot_Q3UP75 | 59.6979 prot_pool → prot_Q3UP75 | cytosol | - | Ugt3a1 | -
draw_prot_Q3UPF5 | 106.687 prot_pool → prot_Q3UPF5 | cytosol | - | Zc3hav1 | -
draw_prot_Q3UQ28 | 165.102 prot_pool → prot_Q3UQ28 | cytosol | - | Pxdn | -
draw_prot_Q3URE1 | 65.0761 prot_pool → prot_Q3URE1 | cytosol | - | Acsf3 | -
draw_prot_Q3USB7 | 122.672 prot_pool → prot_Q3USB7 | cytosol | - | Plcl1 | -
draw_prot_Q3USF0 | 43.9505 prot_pool → prot_Q3USF0 | cytosol | - | B3gnt6 | -
draw_prot_Q3UTQ8 | 105.489 prot_pool → prot_Q3UTQ8 | cytosol | - | Cdkl5 | -
draw_prot_Q3UU96 | 195.534 prot_pool → prot_Q3UU96 | cytosol | - | Cdc42bpa | -
draw_prot_Q3UUQ7 | 104.577 prot_pool → prot_Q3UUQ7 | cytosol | - | Pgap1 | -
draw_prot_Q3UV55 | 66.8017 prot_pool → prot_Q3UV55 | cytosol | - | Nr1d1 | -
draw_prot_Q3UV70 | 61.1797 prot_pool → prot_Q3UV70 | cytosol | - | Pdp1 | -
draw_prot_Q3UWA6 | 123.231 prot_pool → prot_Q3UWA6 | cytosol | - | Gucy2c | -
draw_prot_Q3UX61 | 24.6705 prot_pool → prot_Q3UX61 | cytosol | - | Naa11 | -
draw_prot_Q3UXZ9 | 192.215 prot_pool → prot_Q3UXZ9 | cytosol | - | Rbp2 | -
draw_prot_Q3UYG8 | 52.144 prot_pool → prot_Q3UYG8 | cytosol | - | Macrod2 | -
draw_prot_Q3V0C5 | 120.629 prot_pool → prot_Q3V0C5 | cytosol | - | Usp48 | -
draw_prot_Q3V129 | 145.341 prot_pool → prot_Q3V129 | cytosol | - | Ulk4 | -
draw_prot_Q3V1D3 | 86.1045 prot_pool → prot_Q3V1D3 | cytosol | - | Ampd1 | -
draw_prot_Q3V1L4 | 64.8079 prot_pool → prot_Q3V1L4 | cytosol | - | Nt5c2 | -
draw_prot_Q3V3A1 | 48.457 prot_pool → prot_Q3V3A1 | cytosol | - | Cdk15 | -
draw_prot_Q3V3K7 | 48.58 prot_pool → prot_Q3V3K7 | cytosol | - | Gcnt7 | -
draw_prot_Q3V3R1 | 105.728 prot_pool → prot_Q3V3R1 | cytosol | - | Mthfd1l | -
draw_prot_Q497M3 | 42.7206 prot_pool → prot_Q497M3 | cytosol | - | Apobec4 | -
draw_prot_Q499X9 | 65.8045 prot_pool → prot_Q499X9 | cytosol | - | Mars2 | -
draw_prot_Q4JIM5 | 128.195 prot_pool → prot_Q4JIM5 | cytosol | - | Abl2 | -
draw_prot_Q4KWH5 | 187.742 prot_pool → prot_Q4KWH5 | cytosol | - | Plch1 | -
draw_prot_Q4LDG0 | 76.2023 prot_pool → prot_Q4LDG0 | cytosol | - | Slc27a5 | -
draw_prot_Q4U2R1 | 527.453 prot_pool → prot_Q4U2R1 | cytosol | - | Herc2 | -
draw_prot_Q504N0 | 47.0567 prot_pool → prot_Q504N0 | cytosol | - | Cpa2 | -
draw_prot_Q505B8 | 19.5577 prot_pool → prot_Q505B8 | cytosol | - | Syce2 | -
draw_prot_Q50L41 | 96.3635 prot_pool → prot_Q50L41 | cytosol | - | Pla2g4f | -
draw_prot_Q50L42 | 100.156 prot_pool → prot_Q50L42 | cytosol | - | Pla2g4e | -
draw_prot_Q50L43 | 93.0415 prot_pool → prot_Q50L43 | cytosol | - | Pla2g4d | -
draw_prot_Q571E4 | 57.673 prot_pool → prot_Q571E4 | cytosol | - | Galns | -
draw_prot_Q571F8 | 66.3654 prot_pool → prot_Q571F8 | cytosol | - | Gls2 | -
draw_prot_Q571I4 | 147.944 prot_pool → prot_Q571I4 | cytosol | - | Prag1 | -
draw_prot_Q58NB6 | 35.2418 prot_pool → prot_Q58NB6 | cytosol | - | Dhrs9 | -
draw_prot_Q5BKP2 | 96.7227 prot_pool → prot_Q5BKP2 | cytosol | - | Usp13 | -
draw_prot_Q5BKQ4 | 52.6951 prot_pool → prot_Q5BKQ4 | cytosol | - | Pnliprp1 | -
draw_prot_Q5BLK4 | 169.101 prot_pool → prot_Q5BLK4 | cytosol | - | Tut7 | -
draw_prot_Q5DTK1 | 100.098 prot_pool → prot_Q5DTK1 | cytosol | - | Chsy3 | -
draw_prot_Q5DTM8 | 113.519 prot_pool → prot_Q5DTM8 | cytosol | - | Rnf20 | -
draw_prot_Q5DU02 | 59.9531 prot_pool → prot_Q5DU02 | cytosol | - | Usp22 | -
draw_prot_Q5DW34 | 141.998 prot_pool → prot_Q5DW34 | cytosol | - | Ehmt1 | -
draw_prot_Q5EG47 | 63.9287 prot_pool → prot_Q5EG47 | cytosol | - | Prkaa1 | -
draw_prot_Q5F204 | 56.2968 prot_pool → prot_Q5F204 | cytosol | - | Mdh1b | -
draw_prot_Q5F2C3 | 47.4229 prot_pool → prot_Q5F2C3 | cytosol | - | Meikin | -
draw_prot_Q5F2E8 | 116.049 prot_pool → prot_Q5F2E8 | cytosol | - | Taok1 | -
draw_prot_Q5F2L2 | 55.706 prot_pool → prot_Q5F2L2 | cytosol | - | Fut10 | -
draw_prot_Q5GFD5 | 37.4152 prot_pool → prot_Q5GFD5 | cytosol | - | Hs3st6 | -
draw_prot_Q5GIG6 | 92.5742 prot_pool → prot_Q5GIG6 | cytosol | - | Tnni3k | -
draw_prot_Q5I043 | 119.317 prot_pool → prot_Q5I043 | cytosol | - | Usp28 | -
draw_prot_Q5JCS9 | 42.5861 prot_pool → prot_Q5JCS9 | cytosol | - | B3gnt3 | -
draw_prot_Q5JCT0 | 50.698 prot_pool → prot_Q5JCT0 | cytosol | - | Gcnt3 | -
draw_prot_Q5M9N4 | 21.0775 prot_pool → prot_Q5M9N4 | cytosol | - | Pigh | -
draw_prot_Q5NCY3 | 26.7189 prot_pool → prot_Q5NCY3 | cytosol | - | Cyb5d1 | -
draw_prot_Q5ND52 | 46.7956 prot_pool → prot_Q5ND52 | cytosol | - | Mrm3 | -
draw_prot_Q5RJI5 | 85.1544 prot_pool → prot_Q5RJI5 | cytosol | - | Brsk1 | -
draw_prot_Q5RKZ7 | 69.8586 prot_pool → prot_Q5RKZ7 | cytosol | - | Mocs1 | -
draw_prot_Q5S006 | 284.73 prot_pool → prot_Q5S006 | cytosol | - | Lrrk2 | -
draw_prot_Q5SDA5 | 124.424 prot_pool → prot_Q5SDA5 | cytosol | - | Gucy2f | -
draw_prot_Q5SUR0 | 144.628 prot_pool → prot_Q5SUR0 | cytosol | - | Pfas | -
draw_prot_Q5SUV5 | 43.9048 prot_pool → prot_Q5SUV5 | cytosol | - | Mylk4 | -
draw_prot_Q5SVQ0 | 70.6408 prot_pool → prot_Q5SVQ0 | cytosol | - | Kat7 | -
draw_prot_Q5SW28 | 96.9531 prot_pool → prot_Q5SW28 | cytosol | - | Pik3r5 | -
draw_prot_Q5SW75 | 158.229 prot_pool → prot_Q5SW75 | cytosol | - | Ssh2 | -
draw_prot_Q5SWU9 | 265.254 prot_pool → prot_Q5SWU9 | cytosol | - | Acaca | -
draw_prot_Q5SWZ9 | 25.0409 prot_pool → prot_Q5SWZ9 | cytosol | - | Pld6 | -
draw_prot_Q5SX19 | 28.1826 prot_pool → prot_Q5SX19 | cytosol | - | Pigl | -
draw_prot_Q5U430 | 212.755 prot_pool → prot_Q5U430 | cytosol | - | Ubr3 | -
draw_prot_Q5U4C9 | 66.556 prot_pool → prot_Q5U4C9 | cytosol | - | Dyrk2 | -
draw_prot_Q5U5V2 | 42.3562 prot_pool → prot_Q5U5V2 | cytosol | - | Hykk | -
draw_prot_Q5U901 | 51.1423 prot_pool → prot_Q5U901 | cytosol | - | Cpa6 | -
draw_prot_Q5XJV6 | 150.891 prot_pool → prot_Q5XJV6 | cytosol | - | Lmtk3 | -
draw_prot_Q5XJV7 | 157.424 prot_pool → prot_Q5XJV7 | cytosol | - | Setd5 | -
draw_prot_Q5XPI3 | 148.651 prot_pool → prot_Q5XPI3 | cytosol | - | Rnf123 | -
draw_prot_Q5Y5T1 | 43.9752 prot_pool → prot_Q5Y5T1 | cytosol | - | Zdhhc20 | -
draw_prot_Q5Y5T2 | 41.1475 prot_pool → prot_Q5Y5T2 | cytosol | - | Zdhhc18 | -
draw_prot_Q5Y5T3 | 48.1498 prot_pool → prot_Q5Y5T3 | cytosol | - | Zdhhc23 | -
draw_prot_Q5Y5T5 | 82.031 prot_pool → prot_Q5Y5T5 | cytosol | - | Zdhhc8 | -
draw_prot_Q60520 | 145.087 prot_pool → prot_Q60520 | cytosol | - | Sin3a | -
draw_prot_Q60592 | 190.534 prot_pool → prot_Q60592 | cytosol | - | Mast2 | -
draw_prot_Q60597 | 116.448 prot_pool → prot_Q60597 | cytosol | - | Ogdh | -
draw_prot_Q60629 | 97.0553 prot_pool → prot_Q60629 | cytosol | - | Epha5 | -
draw_prot_Q60648 | 20.8241 prot_pool → prot_Q60648 | cytosol | - | Gm2a | -
draw_prot_Q60673 | 106.083 prot_pool → prot_Q60673 | cytosol | - | Ptprn | -
draw_prot_Q60676 | 56.876 prot_pool → prot_Q60676 | cytosol | - | Ppp5c | -
draw_prot_Q60680 | 84.7283 prot_pool → prot_Q60680 | cytosol | - | Chuk | -
draw_prot_Q60695 | 86.3229 prot_pool → prot_Q60695 | cytosol | - | Rgl1 | -
draw_prot_Q60700 | 96.0838 prot_pool → prot_Q60700 | cytosol | - | Map3k12 | -
draw_prot_Q60714 | 71.2756 prot_pool → prot_Q60714 | cytosol | - | Slc27a1 | -
draw_prot_Q60715 | 60.9094 prot_pool → prot_Q60715 | cytosol | - | P4ha1 | -
draw_prot_Q60716 | 61.0015 prot_pool → prot_Q60716 | cytosol | - | P4ha2 | -
draw_prot_Q60737 | 45.1332 prot_pool → prot_Q60737 | cytosol | - | Csnk2a1 | -
draw_prot_Q60750 | 108.577 prot_pool → prot_Q60750 | cytosol | - | Epha1 | -
draw_prot_Q60751 | 155.787 prot_pool → prot_Q60751 | cytosol | - | Igf1r | -
draw_prot_Q60759 | 48.6055 prot_pool → prot_Q60759 | cytosol | - | Gcdh | -
draw_prot_Q60764 | 59.4339 prot_pool → prot_Q60764 | cytosol | - | Mkrn3 | -
draw_prot_Q60805 | 110.157 prot_pool → prot_Q60805 | cytosol | - | Mertk | -
draw_prot_Q60806 | 70.0119 prot_pool → prot_Q60806 | cytosol | - | Plk3 | -
draw_prot_Q60823 | 55.7412 prot_pool → prot_Q60823 | cytosol | - | Akt2 | -
draw_prot_Q60829 | 21.7804 prot_pool → prot_Q60829 | cytosol | - | Ppp1r1b | -
draw_prot_Q60855 | 74.8537 prot_pool → prot_Q60855 | cytosol | - | Ripk1 | -
draw_prot_Q60860 | 16.8139 prot_pool → prot_Q60860 | cytosol | - | Ltc4s | -
draw_prot_Q60925 | 34.3798 prot_pool → prot_Q60925 | cytosol | - | Dbp | -
draw_prot_Q60928 | 61.562 prot_pool → prot_Q60928 | cytosol | - | Ggt1 | -
draw_prot_Q60935 | 35.8977 prot_pool → prot_Q60935 | cytosol | - | Art1 | -
draw_prot_Q60963 | 49.2578 prot_pool → prot_Q60963 | cytosol | - | Pla2g7 | -
draw_prot_Q60967 | 70.7934 prot_pool → prot_Q60967 | cytosol | - | Papss1 | -
draw_prot_Q60974 | 270.641 prot_pool → prot_Q60974 | cytosol | - | Ncor1 | -
draw_prot_Q60991 | 58.4697 prot_pool → prot_Q60991 | cytosol | - | Cyp7b1 | -
draw_prot_Q61006 | 96.6923 prot_pool → prot_Q61006 | cytosol | - | Musk | -
draw_prot_Q61024 | 64.282 prot_pool → prot_Q61024 | cytosol | - | Asns | -
draw_prot_Q61026 | 158.465 prot_pool → prot_Q61026 | cytosol | - | Ncoa2 | -
draw_prot_Q61035 | 57.4317 prot_pool → prot_Q61035 | cytosol | - | Hars | -
draw_prot_Q61036 | 62.3971 prot_pool → prot_Q61036 | cytosol | - | Pak3 | -
draw_prot_Q61068 | 59.0724 prot_pool → prot_Q61068 | cytosol | - | Usp17la | -
draw_prot_Q61074 | 58.7275 prot_pool → prot_Q61074 | cytosol | - | Ppm1g | -
draw_prot_Q61083 | 69.5731 prot_pool → prot_Q61083 | cytosol | - | Map3k2 | -
draw_prot_Q61084 | 70.7752 prot_pool → prot_Q61084 | cytosol | - | Map3k3 | -
draw_prot_Q61133 | 27.634 prot_pool → prot_Q61133 | cytosol | - | Gstt2 | -
draw_prot_Q61136 | 116.975 prot_pool → prot_Q61136 | cytosol | - | Prpf4b | -
draw_prot_Q61144 | 49.9827 prot_pool → prot_Q61144 | cytosol | - | Alg3 | -
draw_prot_Q61147 | 121.15 prot_pool → prot_Q61147 | cytosol | - | Cp | -
draw_prot_Q61152 | 50.2015 prot_pool → prot_Q61152 | cytosol | - | Ptpn18 | -
draw_prot_Q61153 | 29.5682 prot_pool → prot_Q61153 | cytosol | - | Dio1 | -
draw_prot_Q61161 | 91.2648 prot_pool → prot_Q61161 | cytosol | - | Map4k2 | -
draw_prot_Q61171 | 21.7784 prot_pool → prot_Q61171 | cytosol | - | Prdx2 | -
draw_prot_Q61176 | 34.8074 prot_pool → prot_Q61176 | cytosol | - | Arg1 | -
draw_prot_Q61183 | 82.3084 prot_pool → prot_Q61183 | cytosol | - | Papola | -
draw_prot_Q61188 | 85.2913 prot_pool → prot_Q61188 | cytosol | - | Ezh2 | -
draw_prot_Q61194 | 190.756 prot_pool → prot_Q61194 | cytosol | - | Pik3c2a | -
draw_prot_Q61205 | 25.8532 prot_pool → prot_Q61205 | cytosol | - | Pafah1b3 | -
draw_prot_Q61206 | 25.5811 prot_pool → prot_Q61206 | cytosol | - | Pafah1b2 | -
draw_prot_Q61207 | 61.4216 prot_pool → prot_Q61207 | cytosol | - | Psap | -
draw_prot_Q61214 | 85.4931 prot_pool → prot_Q61214 | cytosol | - | Dyrk1a | -
draw_prot_Q61239 | 44.0129 prot_pool → prot_Q61239 | cytosol | - | Fnta | -
draw_prot_Q61241 | 41.5882 prot_pool → prot_Q61241 | cytosol | - | Tssk1 | -
draw_prot_Q61263 | 63.7982 prot_pool → prot_Q61263 | cytosol | - | Soat1 | -
draw_prot_Q61271 | 56.7 prot_pool → prot_Q61271 | cytosol | - | Acvr1b | -
draw_prot_Q61285 | 83.4827 prot_pool → prot_Q61285 | cytosol | - | Abcd2 | -
draw_prot_Q61288 | 56.5186 prot_pool → prot_Q61288 | cytosol | - | Acvrl1 | -
draw_prot_Q61335 | 27.9562 prot_pool → prot_Q61335 | cytosol | - | Bcap31 | -
draw_prot_Q61362 | 43.8926 prot_pool → prot_Q61362 | cytosol | - | Chil1 | -
draw_prot_Q61409 | 122.153 prot_pool → prot_Q61409 | cytosol | - | Pde3b | -
draw_prot_Q61410 | 87.0838 prot_pool → prot_Q61410 | cytosol | - | Prkg2 | -
draw_prot_Q61425 | 34.4635 prot_pool → prot_Q61425 | cytosol | - | Hadh | -
draw_prot_Q61469 | 31.8914 prot_pool → prot_Q61469 | cytosol | - | Plpp1 | -
draw_prot_Q61481 | 62.3464 prot_pool → prot_Q61481 | cytosol | - | Pde1a | -
draw_prot_Q61493 | 350.708 prot_pool → prot_Q61493 | cytosol | - | Rev3l | -
draw_prot_Q61503 | 63.8637 prot_pool → prot_Q61503 | cytosol | - | Nt5e | -
draw_prot_Q61526 | 147.612 prot_pool → prot_Q61526 | cytosol | - | Erbb3 | -
draw_prot_Q61527 | 146.854 prot_pool → prot_Q61527 | cytosol | - | Erbb4 | -
draw_prot_Q61532 | 82.1987 prot_pool → prot_Q61532 | cytosol | - | Mapk6 | -
draw_prot_Q61576 | 64.6969 prot_pool → prot_Q61576 | cytosol | - | Fkbp10 | -
draw_prot_Q61578 | 54.2017 prot_pool → prot_Q61578 | cytosol | - | Fdxr | -
draw_prot_Q61585 | 11.118 prot_pool → prot_Q61585 | cytosol | - | G0s2 | -
draw_prot_Q61586 | 93.7036 prot_pool → prot_Q61586 | cytosol | - | Gpam | -
draw_prot_Q61647 | 65.5445 prot_pool → prot_Q61647 | cytosol | - | Has1 | -
draw_prot_Q61753 | 56.5851 prot_pool → prot_Q61753 | cytosol | - | Phgdh | -
draw_prot_Q61772 | 111.859 prot_pool → prot_Q61772 | cytosol | - | Epha7 | -
draw_prot_Q61831 | 52.532 prot_pool → prot_Q61831 | cytosol | - | Mapk10 | -
draw_prot_Q61846 | 72.7285 prot_pool → prot_Q61846 | cytosol | - | Melk | -
draw_prot_Q61851 | 87.7573 prot_pool → prot_Q61851 | cytosol | - | Fgfr3 | -
draw_prot_Q61907 | 22.5792 prot_pool → prot_Q61907 | cytosol | - | Pemt | -
draw_prot_Q61941 | 113.837 prot_pool → prot_Q61941 | cytosol | - | Nnt | -
draw_prot_Q62070 | 40.0596 prot_pool → prot_Q62070 | cytosol | - | Pim2 | -
draw_prot_Q62073 | 64.2272 prot_pool → prot_Q62073 | cytosol | - | Map3k7 | -
draw_prot_Q62074 | 68.2028 prot_pool → prot_Q62074 | cytosol | - | Prkci | -
draw_prot_Q62077 | 149.667 prot_pool → prot_Q62077 | cytosol | - | Plcg1 | -
draw_prot_Q62086 | 39.617 prot_pool → prot_Q62086 | cytosol | - | Pon2 | -
draw_prot_Q62087 | 39.3508 prot_pool → prot_Q62087 | cytosol | - | Pon3 | -
draw_prot_Q62101 | 102.037 prot_pool → prot_Q62101 | cytosol | - | Prkd1 | -
draw_prot_Q62120 | 130.593 prot_pool → prot_Q62120 | cytosol | - | Jak2 | -
draw_prot_Q62130 | 135.041 prot_pool → prot_Q62130 | cytosol | - | Ptpn14 | -
draw_prot_Q62132 | 74.0355 prot_pool → prot_Q62132 | cytosol | - | Ptprr | -
draw_prot_Q62136 | 133.49 prot_pool → prot_Q62136 | cytosol | - | Ptpn21 | -
draw_prot_Q62137 | 122.641 prot_pool → prot_Q62137 | cytosol | - | Jak3 | -
draw_prot_Q62141 | 126.404 prot_pool → prot_Q62141 | cytosol | - | Sin3b | -
draw_prot_Q62148 | 56.6253 prot_pool → prot_Q62148 | cytosol | - | Aldh1a2 | -
draw_prot_Q62172 | 75.0423 prot_pool → prot_Q62172 | cytosol | - | Ralbp1 | -
draw_prot_Q62186 | 18.9364 prot_pool → prot_Q62186 | cytosol | - | Ssr4 | -
draw_prot_Q62188 | 61.9357 prot_pool → prot_Q62188 | cytosol | - | Dpysl3 | -
draw_prot_Q62190 | 150.518 prot_pool → prot_Q62190 | cytosol | - | Mst1r | -
draw_prot_Q62270 | 55.7578 prot_pool → prot_Q62270 | cytosol | - | Srm | -
draw_prot_Q62312 | 67.1212 prot_pool → prot_Q62312 | cytosol | - | Tgfbr2 | -
draw_prot_Q62371 | 96.4815 prot_pool → prot_Q62371 | cytosol | - | Ddr2 | -
draw_prot_Q62388 | 349.415 prot_pool → prot_Q62388 | cytosol | - | Atm | -
draw_prot_Q62406 | 77.269 prot_pool → prot_Q62406 | cytosol | - | Irak1 | -
draw_prot_Q62407 | 354.341 prot_pool → prot_Q62407 | cytosol | - | Speg | -
draw_prot_Q62413 | 116.184 prot_pool → prot_Q62413 | cytosol | - | Epha6 | -
draw_prot_Q62425 | 9.3267 prot_pool → prot_Q62425 | cytosol | - | Ndufa4 | -
draw_prot_Q62446 | 25.1474 prot_pool → prot_Q62446 | cytosol | - | Fkbp3 | -
draw_prot_Q62452 | 60.0074 prot_pool → prot_Q62452 | cytosol | - | Ugt1a9 | -
draw_prot_Q63739 | 19.8149 prot_pool → prot_Q63739 | cytosol | - | Ptp4a1 | -
draw_prot_Q63810 | 19.2997 prot_pool → prot_Q63810 | cytosol | - | Ppp3r1 | -
draw_prot_Q63811 | 20.659 prot_pool → prot_Q63811 | cytosol | - | Ppp3r2 | -
draw_prot_Q63844 | 43.0661 prot_pool → prot_Q63844 | cytosol | - | Mapk3 | -
draw_prot_Q63850 | 53.2541 prot_pool → prot_Q63850 | cytosol | - | Nup62 | -
draw_prot_Q63886 | 60.0469 prot_pool → prot_Q63886 | cytosol | - | Ugt1a1 | -
draw_prot_Q63932 | 44.4018 prot_pool → prot_Q63932 | cytosol | - | Map2k2 | -